KBase model GCF_000237065.1: Taurine and hypotaurine metabolism
Organism: Pseudomonas ogarae
3 reactions and 7 genes.
The model file names no subsystems; reactions are grouped by the subsystem or pathway that their identifiers have in BiGG, VMH, KEGG or MetaCyc, so a group may be only a fragment of its pathway.

reaction | equation | compartment | EC | gene rule | PMID
rxn00225_c0: ATP:acetate phosphotransferase | ATP + Acetate ⇌ ADP + Acetylphosphate | cytosol | 2.7.2.1, 2.7.2.15 | PSF113_RS60510 and PSF113_RS60505 | -
rxn00173_c0: acetyl-CoA:phosphate acetyltransferase | Phosphate + Acetyl-CoA ⇌ CoA + Acetylphosphate | cytosol | 2.3.1.8 | PSF113_RS55250 | -
rxn03630_c0: Taurine, 2-oxoglutarate:O2 oxidoreductase (sulfite-forming) | O2 + 2-Oxoglutarate + Taurine → CO2 + Succinate + Sulfite + Aminoacetaldehyde | cytosol | 1.14.11.17 | PSF113_RS31310 and PSF113_RS45120 and PSF113_RS43420 and PSF113_RS31630 | -

Genes: PSF113_RS60510, PSF113_RS60505, PSF113_RS55250, PSF113_RS31310, PSF113_RS45120, PSF113_RS43420, PSF113_RS31630